727.972 (emmamglass/Bacterial_Pathogens_GENRE_Database): Pantothenate and CoA biosynthesis
Organism: Haemophilus influenzae
12 reactions and 12 genes.
The model file names no subsystems; reactions are grouped by the subsystem or pathway that their identifiers have in BiGG, VMH, KEGG or MetaCyc, so a group may be only a fragment of its pathway.
Gene identifiers with a prefix, such as hit:NTHI0240, appear to be sequence matches in KEGG and can belong to other species.

1. CoA:apo-[acyl-carrier-protein] pantetheinephosphotransferase (rxn06023_c), EC 2.7.8.-, 2.7.8.7
   CoA + apo-ACP ⇌ Adenosine 3-5-bisphosphate + ACP  (cytosol)
   Genes: hit:NTHI0240

2. Acetolactate Synthase (rxn33164_c), EC 2.2.1.6
   2 Pyruvate + H+ → ALCTT + CO2  (cytosol)
   Genes: hin:HI1585 or hin:HI1584 or haeg:NCTC8502_00320

3. 2,3-Dihydroxy-3-Methylbutanoate:Nadp+ Oxidoreductase (Isomerizing) (rxn33637_c), EC 1.1.1.86
   NADPH + H+ + ALCTT ⇌ NADP + 2,3-Dihydroxy-isovalerate  (cytosol)
   Genes: hin:HI0682

4. 2,3-Dihydroxy-3-methylbutanoate hydro-lyase (rxn32553_c), EC 4.2.1.9
   2,3-Dihydroxy-isovalerate → H2O + 3-Methyl-2-oxobutanoate  (cytosol)
   Genes: hit:NTHI0895

5. ATP:pantothenate 4'-phosphotransferase (rxn02128_c), EC 2.7.1.33, 2.7.1.34
   Pantetheine + ATP ⇌ Phosphopantetheine + ADP + H+  (cytosol)
   Genes: hit:NTHI0713

6. Pantetheine-Phosphate Adenylyltransferase (rxn32643_c), EC 2.7.7.3
   Phosphopantetheine + ATP → Dephospho-CoA + PPi  (cytosol)
   Genes: hin:HI0651

7. Dephospho-CoA nucleotidohydrolase (rxn02176_c), EC 3.6.1.9
   H2O + Dephospho-CoA ⇌ AMP + 2 H+ + Phosphopantetheine  (cytosol)
   Genes: hin:HI0460

8. Dephospho-Coa Kinase (rxn33067_c), EC 2.7.1.24
   ATP + Dephospho-CoA → ADP + CoA + H+  (cytosol)
   Genes: hiq:CGSHiGG_08000 or apag:EIA51_08545

9. ATP:pantothenate 4'-phosphotransferase (rxn12510_c), EC 2.7.1.33
   PAN + ATP ⇌ 4-phosphopantothenate + ADP + H+  (cytosol)
   Genes: hit:NTHI0713

10. (R)-4'-Phosphopantothenate:L-Cysteine Ligase (rxn09177_c), EC 6.3.2.5
   4-phosphopantothenate + CTP + L-Cysteine → PPi + CMP + 2 H+ + (R)-4'-Phosphopantothenoyl-L-cysteine  (cytosol)
   Genes: hit:NTHI1126

11. ATP:pantothenate 4'-phosphotransferase (rxn03047_c), EC 2.7.1.33
   N-Pantothenoylcysteine + ATP ⇌ (R)-4'-Phosphopantothenoyl-L-cysteine + ADP + H+  (cytosol)
   Genes: hit:NTHI0713

12. N-[(R)-4'-Phosphopantothenoyl]-L-cysteine carboxy-lyase (rxn02341_c), EC 4.1.1.36
   (R)-4'-Phosphopantothenoyl-L-cysteine + H+ → CO2 + Phosphopantetheine  (cytosol)
   Genes: hit:NTHI1126